unknown_taxon_SEED_model (freiburgermsu/CommScores): Valine, leucine and isoleucine degradation
Organism: an organism or community that the file does not name
23 reactions and 63 genes.
The model file names no subsystems; reactions are grouped by the subsystem or pathway that their identifiers have in BiGG, VMH, KEGG or MetaCyc, so a group may be only a fragment of its pathway.

1. (2S,3S)-3-hydroxy-2-methylbutanoyl-CoA:NAD+ oxidoreductase, EC 1.1.1.178, 1.1.1.35
   NAD + 2-methyl-3-hydroxy-butyryl-CoA <=> NADH + H+ + 2-Methylacetoacetyl-CoA  (cytosol)
   Genes: (PAr_S19_assembly.RAST.CDS.1639 or PAr_S19_assembly.RAST.CDS.272 or PAr_S19_assembly.RAST.CDS.2914 or PAr_S19_assembly.RAST.CDS.3833) and PAr_S19_assembly.RAST.CDS.272

2. acetyl CoA propanoyl CoA 2 C acetyltransferase, EC 2.3.1.16, 2.3.1.9
   Acetyl-CoA + Propionyl-CoA <=> CoA + 2-Methylacetoacetyl-CoA  (cytosol)
   Genes: PAr_S19_assembly.RAST.CDS.1640 or PAr_S19_assembly.RAST.CDS.1640_mRNA or PAr_S19_assembly.RAST.CDS.273 or PAr_S19_assembly.RAST.CDS.3370 or PAr_S19_assembly.RAST.CDS.3832 or PAr_S19_assembly.RAST.CDS.4749 or PAr_S19_assembly.RAST.CDS.5311

3. 2 methylpropanoyl CoA enzyme N6 dihydrolipoyllysine S 2 methylpropanoyltransferase, EC 2.3.1.168
   Dihydrolipoamide + Isobutyryl-CoA <=> CoA + S-(2-Methylpropionyl)-dihydrolipoamide  (cytosol)
   Genes: PAr_S19_assembly.RAST.CDS.2197 or PAr_S19_assembly.RAST.CDS.2197_mRNA or PAr_S19_assembly.RAST.CDS.868 or PAr_S19_assembly.RAST.CDS.868_mRNA

4. rxn07431, EC 1.2.4.4
   Lipoamide + 2-Methyl-1-hydroxypropyl-TPP <=> TPP + S-(2-Methylpropionyl)-dihydrolipoamide  (cytosol)
   Genes: (PAr_S19_assembly.RAST.CDS.2195 or PAr_S19_assembly.RAST.CDS.2195_mRNA or PAr_S19_assembly.RAST.CDS.870 or PAr_S19_assembly.RAST.CDS.870_mRNA) and (PAr_S19_assembly.RAST.CDS.2196 or PAr_S19_assembly.RAST.CDS.2196_mRNA or PAr_S19_assembly.RAST.CDS.869 or PAr_S19_assembly.RAST.CDS.869_mRNA)

5. rxn07434, EC 1.2.4.4
   TPP + H+ + 3MOP => CO2 + 2-Methyl-1-hydroxybutyl-TPP  (cytosol)
   Genes: (PAr_S19_assembly.RAST.CDS.2195 or PAr_S19_assembly.RAST.CDS.2195_mRNA or PAr_S19_assembly.RAST.CDS.870 or PAr_S19_assembly.RAST.CDS.870_mRNA) and (PAr_S19_assembly.RAST.CDS.2196 or PAr_S19_assembly.RAST.CDS.2196_mRNA or PAr_S19_assembly.RAST.CDS.869 or PAr_S19_assembly.RAST.CDS.869_mRNA)

6. rxn07435, EC 1.2.4.4
   Lipoamide + 2-Methyl-1-hydroxybutyl-TPP <=> TPP + S-(2-Methylbutanoyl)-dihydrolipoamide-E  (cytosol)
   Genes: (PAr_S19_assembly.RAST.CDS.2195 or PAr_S19_assembly.RAST.CDS.2195_mRNA or PAr_S19_assembly.RAST.CDS.870 or PAr_S19_assembly.RAST.CDS.870_mRNA) and (PAr_S19_assembly.RAST.CDS.2196 or PAr_S19_assembly.RAST.CDS.2196_mRNA or PAr_S19_assembly.RAST.CDS.869 or PAr_S19_assembly.RAST.CDS.869_mRNA)

7. rxn07433, EC 1.2.4.4
   Lipoamide + 3-Methyl-1-hydroxybutyl-TPP <=> TPP + S-(3-Methylbutanoyl)-dihydrolipoamide-E  (cytosol)
   Genes: (PAr_S19_assembly.RAST.CDS.2195 or PAr_S19_assembly.RAST.CDS.2195_mRNA or PAr_S19_assembly.RAST.CDS.870 or PAr_S19_assembly.RAST.CDS.870_mRNA) and (PAr_S19_assembly.RAST.CDS.2196 or PAr_S19_assembly.RAST.CDS.2196_mRNA or PAr_S19_assembly.RAST.CDS.869 or PAr_S19_assembly.RAST.CDS.869_mRNA)

8. rxn07430, EC 1.2.4.4
   TPP + H+ + 3-Methyl-2-oxobutanoate => CO2 + 2-Methyl-1-hydroxypropyl-TPP  (cytosol)
   Genes: (PAr_S19_assembly.RAST.CDS.2195 or PAr_S19_assembly.RAST.CDS.2195_mRNA or PAr_S19_assembly.RAST.CDS.870 or PAr_S19_assembly.RAST.CDS.870_mRNA) and (PAr_S19_assembly.RAST.CDS.2196 or PAr_S19_assembly.RAST.CDS.2196_mRNA or PAr_S19_assembly.RAST.CDS.869 or PAr_S19_assembly.RAST.CDS.869_mRNA)

9. rxn07432, EC 1.2.4.4
   TPP + H+ + 4MOP => CO2 + 3-Methyl-1-hydroxybutyl-TPP  (cytosol)
   Genes: (PAr_S19_assembly.RAST.CDS.2195 or PAr_S19_assembly.RAST.CDS.2195_mRNA or PAr_S19_assembly.RAST.CDS.870 or PAr_S19_assembly.RAST.CDS.870_mRNA) and (PAr_S19_assembly.RAST.CDS.2196 or PAr_S19_assembly.RAST.CDS.2196_mRNA or PAr_S19_assembly.RAST.CDS.869 or PAr_S19_assembly.RAST.CDS.869_mRNA)

10. 3 methylbutanoyl CoA enzyme N6 dihydrolipoyllysine S 3 methylbutanoyltransferase, EC 2.3.1.168
   Dihydrolipoamide + Isovaleryl-CoA <=> CoA + S-(3-Methylbutanoyl)-dihydrolipoamide-E  (cytosol)
   Genes: PAr_S19_assembly.RAST.CDS.2197 or PAr_S19_assembly.RAST.CDS.2197_mRNA or PAr_S19_assembly.RAST.CDS.868 or PAr_S19_assembly.RAST.CDS.868_mRNA

11. S 2 methylbutanoyl CoA enzyme N6 dihydrolipoyllysine S 2 methylbutanoyltransferase, EC 2.3.1.168
   Dihydrolipoamide + 2-Methylbutyryl-CoA <=> CoA + S-(2-Methylbutanoyl)-dihydrolipoamide-E  (cytosol)
   Genes: PAr_S19_assembly.RAST.CDS.2197 or PAr_S19_assembly.RAST.CDS.2197_mRNA or PAr_S19_assembly.RAST.CDS.868 or PAr_S19_assembly.RAST.CDS.868_mRNA

12. S 3 Hydroxy 3 methylglutaryl CoA hydro lyase trans 3 methylglutaconyl CoA forming, EC 4.2.1.18
   HMG-CoA <=> H2O + 3-Methylglutaconyl-CoA  (cytosol)
   Genes: PAr_S19_assembly.RAST.CDS.4410 or PAr_S19_assembly.RAST.CDS.4410_mRNA

13. L-Isoleucine:2-oxoglutarate aminotransferase, EC 2.6.1.42
   2-Oxoglutarate + L-Isoleucine <=> L-Glutamate + 3MOP  (cytosol)
   Genes: PAr_S19_assembly.RAST.CDS.2199 or PAr_S19_assembly.RAST.CDS.2199_mRNA

14. L-Valine:2-oxoglutarate aminotransferase, EC 2.6.1.42, 2.6.1.6
   2-Oxoglutarate + L-Valine <=> L-Glutamate + 3-Methyl-2-oxobutanoate  (cytosol)
   Genes: PAr_S19_assembly.RAST.CDS.2199 or PAr_S19_assembly.RAST.CDS.2199_mRNA

15. L-Leucine:2-oxoglutarate aminotransferase, EC 2.6.1.42, 2.6.1.6, 2.6.1.67
   2-Oxoglutarate + L-Leucine <=> L-Glutamate + 4MOP  (cytosol)
   Genes: PAr_S19_assembly.RAST.CDS.2199 or PAr_S19_assembly.RAST.CDS.2199_mRNA

16. L-leucine:NAD+ oxidoreductase(deaminating), EC 1.4.1.9
   H2O + NAD + L-Leucine <=> NADH + NH3 + H+ + 4MOP  (cytosol)
   Genes: PAr_S19_assembly.RAST.CDS.871 or PAr_S19_assembly.RAST.CDS.871_mRNA

17. L-Valine:NAD+ oxidoreductase(deaminating), EC 1.4.1.-, 1.4.1.23, 1.4.1.9
   H2O + NAD + L-Valine <=> NADH + NH3 + H+ + 3-Methyl-2-oxobutanoate  (cytosol)
   Genes: PAr_S19_assembly.RAST.CDS.871 or PAr_S19_assembly.RAST.CDS.871_mRNA

18. (S)-3-Hydroxyisobutyryl-CoA hydro-lyase, EC 4.2.1.17
   H2O + Methacrylyl-CoA <=> (S)-3-Hydroxyisobutyryl-CoA  (cytosol)
   Genes: PAr_S19_assembly.RAST.CDS.1639 or PAr_S19_assembly.RAST.CDS.1962 or PAr_S19_assembly.RAST.CDS.1962_mRNA or PAr_S19_assembly.RAST.CDS.2235 or PAr_S19_assembly.RAST.CDS.2235_mRNA or PAr_S19_assembly.RAST.CDS.2496 or PAr_S19_assembly.RAST.CDS.2496_mRNA or PAr_S19_assembly.RAST.CDS.274 or PAr_S19_assembly.RAST.CDS.274_mRNA or PAr_S19_assembly.RAST.CDS.275 or PAr_S19_assembly.RAST.CDS.275_mRNA or PAr_S19_assembly.RAST.CDS.2914 or PAr_S19_assembly.RAST.CDS.3833 or PAr_S19_assembly.RAST.CDS.4748 or PAr_S19_assembly.RAST.CDS.4748_mRNA or PAr_S19_assembly.RAST.CDS.5515 or PAr_S19_assembly.RAST.CDS.5515_mRNA

19. (S)-3-Hydroxyisobutyryl-CoA hydrolase, EC 3.1.2.4
   H2O + (S)-3-Hydroxyisobutyryl-CoA => CoA + H+ + 3-Hydroxyisobutyrate  (cytosol)
   Genes: PAr_S19_assembly.RAST.CDS.433 or PAr_S19_assembly.RAST.CDS.433_mRNA or PAr_S19_assembly.RAST.CDS.6114 or PAr_S19_assembly.RAST.CDS.6114_mRNA or PAr_S19_assembly.RAST.CDS.6178 or PAr_S19_assembly.RAST.CDS.6178_mRNA

20. (2S,3S)-3-Hydroxy-2-methylbutanoyl-CoA hydro-liase, EC 4.2.1.17
   2-methyl-3-hydroxy-butyryl-CoA <=> H2O + Tiglyl-CoA  (cytosol)
   Genes: (PAr_S19_assembly.RAST.CDS.1639 or PAr_S19_assembly.RAST.CDS.1962 or PAr_S19_assembly.RAST.CDS.1962_mRNA or PAr_S19_assembly.RAST.CDS.2235 or PAr_S19_assembly.RAST.CDS.2235_mRNA or PAr_S19_assembly.RAST.CDS.2496 or PAr_S19_assembly.RAST.CDS.2496_mRNA or PAr_S19_assembly.RAST.CDS.274 or PAr_S19_assembly.RAST.CDS.274_mRNA or PAr_S19_assembly.RAST.CDS.275 or PAr_S19_assembly.RAST.CDS.275_mRNA or PAr_S19_assembly.RAST.CDS.2914 or PAr_S19_assembly.RAST.CDS.3833 or PAr_S19_assembly.RAST.CDS.4748 or PAr_S19_assembly.RAST.CDS.4748_mRNA or PAr_S19_assembly.RAST.CDS.5515 or PAr_S19_assembly.RAST.CDS.5515_mRNA) or PAr_S19_assembly.RAST.CDS.272

21. 3-Methylbutanoyl-CoA:(acceptor) 2,3-oxidoreductase, EC 1.3.8.4, 1.3.99.10, 1.3.99.3
   FADH2 + Dimethylacryloyl-CoA => FAD + H+ + Isovaleryl-CoA  (cytosol)
   Genes: PAr_S19_assembly.RAST.CDS.4408 or PAr_S19_assembly.RAST.CDS.4408_mRNA

22. L-Alanine:3-oxopropanoate aminotransferase, EC 2.6.1.18
   L-Alanine + 3-Oxo-2-methylpropanoate <=> Pyruvate + L-3-Amino-isobutyrate  (cytosol)
   Genes: PAr_S19_assembly.RAST.CDS.1460 or PAr_S19_assembly.RAST.CDS.1460_mRNA or PAr_S19_assembly.RAST.CDS.3128 or PAr_S19_assembly.RAST.CDS.3128_mRNA or PAr_S19_assembly.RAST.CDS.4109 or PAr_S19_assembly.RAST.CDS.4109_mRNA or PAr_S19_assembly.RAST.CDS.5344 or PAr_S19_assembly.RAST.CDS.5344_mRNA

23. 3-Methylcrotonoyl-CoA:carbon-dioxide ligase (ADP-forming), EC 6.4.1.4
   ATP + H2CO3 + Dimethylacryloyl-CoA => ADP + Phosphate + H+ + 3-Methylglutaconyl-CoA  (cytosol)
   Genes: (PAr_S19_assembly.RAST.CDS.4411 or PAr_S19_assembly.RAST.CDS.4411_mRNA) or (PAr_S19_assembly.RAST.CDS.4409 or PAr_S19_assembly.RAST.CDS.4409_mRNA)

Genes: PAr_S19_assembly.RAST.CDS.2195, PAr_S19_assembly.RAST.CDS.2195_mRNA, PAr_S19_assembly.RAST.CDS.870, PAr_S19_assembly.RAST.CDS.870_mRNA, PAr_S19_assembly.RAST.CDS.2196, PAr_S19_assembly.RAST.CDS.2196_mRNA, PAr_S19_assembly.RAST.CDS.869, PAr_S19_assembly.RAST.CDS.869_mRNA, PAr_S19_assembly.RAST.CDS.433, PAr_S19_assembly.RAST.CDS.433_mRNA, PAr_S19_assembly.RAST.CDS.6114, PAr_S19_assembly.RAST.CDS.6114_mRNA, PAr_S19_assembly.RAST.CDS.6178, PAr_S19_assembly.RAST.CDS.6178_mRNA, PAr_S19_assembly.RAST.CDS.1639, PAr_S19_assembly.RAST.CDS.272, PAr_S19_assembly.RAST.CDS.2914, PAr_S19_assembly.RAST.CDS.3833, PAr_S19_assembly.RAST.CDS.2197, PAr_S19_assembly.RAST.CDS.2197_mRNA, PAr_S19_assembly.RAST.CDS.868, PAr_S19_assembly.RAST.CDS.868_mRNA, PAr_S19_assembly.RAST.CDS.4410, PAr_S19_assembly.RAST.CDS.4410_mRNA, PAr_S19_assembly.RAST.CDS.2199, PAr_S19_assembly.RAST.CDS.2199_mRNA, PAr_S19_assembly.RAST.CDS.871, PAr_S19_assembly.RAST.CDS.871_mRNA, PAr_S19_assembly.RAST.CDS.1962, PAr_S19_assembly.RAST.CDS.1962_mRNA, PAr_S19_assembly.RAST.CDS.2235, PAr_S19_assembly.RAST.CDS.2235_mRNA, PAr_S19_assembly.RAST.CDS.2496, PAr_S19_assembly.RAST.CDS.2496_mRNA, PAr_S19_assembly.RAST.CDS.274, PAr_S19_assembly.RAST.CDS.274_mRNA, PAr_S19_assembly.RAST.CDS.275, PAr_S19_assembly.RAST.CDS.275_mRNA, PAr_S19_assembly.RAST.CDS.4748, PAr_S19_assembly.RAST.CDS.4748_mRNA, PAr_S19_assembly.RAST.CDS.5515, PAr_S19_assembly.RAST.CDS.5515_mRNA, PAr_S19_assembly.RAST.CDS.4408, PAr_S19_assembly.RAST.CDS.4408_mRNA, PAr_S19_assembly.RAST.CDS.1460, PAr_S19_assembly.RAST.CDS.1460_mRNA, PAr_S19_assembly.RAST.CDS.3128, PAr_S19_assembly.RAST.CDS.3128_mRNA, PAr_S19_assembly.RAST.CDS.4109, PAr_S19_assembly.RAST.CDS.4109_mRNA, PAr_S19_assembly.RAST.CDS.5344, PAr_S19_assembly.RAST.CDS.5344_mRNA, PAr_S19_assembly.RAST.CDS.4411, PAr_S19_assembly.RAST.CDS.4411_mRNA, PAr_S19_assembly.RAST.CDS.4409, PAr_S19_assembly.RAST.CDS.4409_mRNA, PAr_S19_assembly.RAST.CDS.1640, PAr_S19_assembly.RAST.CDS.1640_mRNA, PAr_S19_assembly.RAST.CDS.273, PAr_S19_assembly.RAST.CDS.3370, PAr_S19_assembly.RAST.CDS.3832, PAr_S19_assembly.RAST.CDS.4749, PAr_S19_assembly.RAST.CDS.5311